AGORA2 Eubacterium limosum KIST612: Fatty acid oxidation
Organism: Eubacterium limosum KIST612
8 reactions and 4 genes.

reaction | equation | compartment | EC | gene rule | PMID
acetyl-CoA C-acyltransferase (butanoyl-CoA) (r) | Acetyl-CoA + Butanoyl-CoA <-> 3-Oxohexanoyl-CoA + Coenzyme A | cytosol | 2.3.1.16 | g.3647.peg.3511 or g.3647.peg.3511 | -
acetyl-CoA C-acyltransferase (hexanoyl-CoA) (r) | Acetyl-CoA + Hexanoyl-CoA (n-C6:0CoA) <-> 3-Oxooctanoyl-CoA + Coenzyme A | cytosol | 2.3.1.16 | g.3647.peg.3511 | -
acetyl-CoA C-acyltransferase (octanoyl-CoA) (r) | Acetyl-CoA + Octanoyl-CoA (n-C8:0CoA) <-> 3-Oxodecanoyl-CoA + Coenzyme A | cytosol | 2.3.1.16 | g.3647.peg.3511 | -
acetyl-CoA C-acyltransferase (decanoyl-CoA) (r) | Acetyl-CoA + Decanoyl-CoA (n-C10:0CoA) <-> 3-Oxododecanoyl-CoA + Coenzyme A | cytosol | 2.3.1.16 | g.3647.peg.3511 | -
acetyl-CoA C-acyltransferase (dodecanoyl-CoA) (r) | Acetyl-CoA + Dodecanoyl-CoA (n-C12:0CoA) <-> 3-Oxotetradecanoyl-CoA + Coenzyme A | cytosol | 2.3.1.16 | g.3647.peg.3511 | -
acetyl-CoA C-acyltransferase (tetradecanoyl-CoA) (r) | Acetyl-CoA + Tetradecanoyl-CoA (n-C14:0CoA) <-> 3-oxopalmitoyl-CoA(4-) + Coenzyme A | cytosol | 2.3.1.16 | g.3647.peg.3511 | -
Acetyl Coenzyme A Acp Transacylase | acyl carrier protein + Acetyl-CoA <-> Acetyl-ACP + Coenzyme A | cytosol | 2.3.1.38 | g.3647.peg.46 and g.3647.peg.851 | -
Malonyl Coenzyme A-Acp Transacylase | acyl carrier protein + Malonyl-CoA <-> Coenzyme A + Malonyl-[acyl-carrier protein] | cytosol | 2.3.1.85 | g.3647.peg.627 | -